Aminoacyl-tRNA biosynthesis in Chlamydia trachomatis
Subsystem of 813.94 (emmamglass/Bacterial_Pathogens_GENRE_Database), a genome-scale metabolic model of Chlamydia trachomatis. It holds 21 reactions and 23 genes.
The model file names no subsystems; reactions are grouped by the subsystem or pathway that their identifiers have in BiGG, VMH, KEGG or MetaCyc, so a group may be only a fragment of its pathway.
Gene identifiers with a prefix, such as ctrd:SOTOND1_00021, appear to be sequence matches in KEGG and can belong to other species.

reaction | equation | compartment | EC | gene rule | PMID
Isoleucyl-tRNA synthetase | L-Isoleucine + tRNA(Ile) + ATP <-> PPi + AMP + L-Isoleucyl-tRNA(Ile) + H+ | cytosol | 6.1.1.5 | ctrd:SOTOND1_00021 or gxl:H845_2502 | -
Histidyl-tRNA synthetase | L-Histidine + tRNA(His) + ATP <-> L-Histidyl-tRNA(His) + PPi + AMP + H+ | cytosol | 6.1.1.21 | ctrd:SOTOND1_00578 | -
L-Lysine:tRNALys ligase (AMP-forming) | L-Lysine + tRNA(Lys) + ATP <-> L-Lysyl-tRNA + PPi + AMP | cytosol | 6.1.1.6 | ctrd:SOTOND1_00836 | -
L-Proline:tRNA(Pro) ligase (AMP-forming) | tRNA(Pro) + L-Proline + ATP <-> L-Prolyl-tRNA(Pro) + PPi + AMP + 2 H+ | cytosol | 6.1.1.15 | ctrd:SOTOND1_00415 | -
L-Phenylalanine:tRNA(Ala) ligase (AMP-forming) | tRNA(Phe) + ATP + L-Phenylalanine <-> L-Phenylalanyl-tRNA(Phe) + PPi + AMP + H+ | cytosol | 6.1.1.20 | ctrd:SOTOND1_00895 or ctrd:SOTOND1_00504 | -
L-Cysteine:tRNA(Cys) ligase (AMP-forming) | tRNA(Cys) + ATP + L-Cysteine <-> L-Cysteinyl-tRNA(Cys) + PPi + AMP + H+ | cytosol | 6.1.1.16 | ctg:E11023_04140 | -
L-Methionine:tRNAMet ligase (AMP-forming) | tRNA(Met) + ATP + L-Methionine <-> L-Methionyl-tRNA + PPi + AMP + H+ | cytosol | 6.1.1.10 | ctrd:SOTOND1_00034 | -
L-Leucine:tRNA(Leu) ligase (AMP-forming) | L-Leucine + tRNA(Leu) + ATP <-> L-Leucyl-tRNA + PPi + AMP + H+ | cytosol | 6.1.1.4 | ctrd:SOTOND1_00217 | -
Alanine---Trna Ligase | tRNA(Ala) + ATP + L-Alanine <-> L-Alanyl-tRNA + PPi + AMP + H+ | cytosol | 6.1.1.7 | ctrd:SOTOND1_00800 or cra:CTO_0815 | -
L-Tyrosine:tRNA(Tyr) ligase (AMP-forming) | tRNA(Tyr) + ATP + L-Tyrosine <-> L-Tyrosyl-tRNA(Tyr) + PPi + AMP + H+ | cytosol | 6.1.1.1 | ctrd:SOTOND1_00066 | -
Aspartyl-tRNA synthetase | tRNA(Asp) + ATP + L-Aspartate <-> L-Aspartyl-tRNA(Asp) + PPi + AMP + H+ | cytosol | 6.1.1.12, 6.1.1.23 | ctrd:SOTOND1_00577 | -
Glycine:tRNA(Gly) ligase (AMP-forming) | tRNA(Gly) + ATP + Glycine <-> Glycyl-tRNA(Gly) + PPi + AMP + H+ | cytosol | 6.1.1.14 | ctrd:SOTOND1_00850 | -
L-Threonine:tRNA(Thr) ligase (AMP-forming) | L-Threonine + tRNA(Thr) + ATP <-> L-Threonyl-tRNA(Thr) + PPi + AMP + 2 H+ | cytosol | 6.1.1.3 | ctrd:SOTOND1_00616 | -
L-Tryptophan -tRNA(Trp) ligase (AMP-forming) | tRNA(Trp) + ATP + L-Tryptophan <-> L-Tryptophanyl-tRNA(Trp) + PPi + AMP + H+ | cytosol | 6.1.1.2 | ctrd:SOTOND1_00620 | -
Arginyl-tRNA synthetase | tRNA(Arg) + ATP + L-Arginine <-> L-Arginyl-tRNA + PPi + AMP + H+ | cytosol | 6.1.1.19 | ctrd:SOTOND1_00481 | -
L-Serine:tRNA(Ser) ligase (AMP-forming) | tRNA(Ser) + ATP + L-Serine <-> L-Seryl-tRNA(Ser) + PPi + AMP + 2 H+ | cytosol | 6.1.1.11 | ctrd:SOTOND1_00776 | -
L-Valine:tRNAVal ligase (AMP-forming) | tRNA(Val) + ATP + L-Valine <-> L-Valyl-tRNA(Val) + PPi + AMP + H+ | cytosol | 6.1.1.9 | ctrd:SOTOND1_00313 | -
L-Asparagine:tRNA(Asn) ligase (AMP-forming) | ATP + L-Asparagine + tRNA(Asn) <-> Asn-tRNA(Asn) + PPi + AMP + H+ | cytosol | 6.1.1.22 | - | -
Asp-tRNA(Asn):L-glutamine amido-ligase (ADP-forming) | Asn-tRNA(Asn) + ADP + Phosphate + L-Glutamate + 2 H+ <-> Asp-tRNA(Asn) + H2O + ATP + L-Glutamine | cytosol | 6.3.5.6 | ctr:CT_002 or ctrd:SOTOND1_00005 or ctrd:SOTOND1_00004 | -
Glu-Trna(Gln):L-Glutamine Amido-Ligase(Adp-Forming) | Glu-tRNA(Gln) + H2O + ATP + L-Glutamine <-> Gln-tRNA(Gln) + ADP + Phosphate + L-Glutamate + H+ | cytosol | 6.3.5.7 | ctr:CT_002 or ctrd:SOTOND1_00005 or ctrd:SOTOND1_00004 | -
L-Glutamate:tRNA(Gln) ligase (AMP-forming) | tRNA(Gln) + ATP + L-Glutamate <-> Glu-tRNA(Gln) + PPi + AMP | cytosol | 6.1.1.24 | - | -